Lipopolysaccharide biosynthesis in Lachnospiraceae bacterium RM5
Subsystem of 1200721.0 (lanl/friendlyNets), a genome-scale metabolic model of Lachnospiraceae bacterium RM5. It holds 4 reactions and 4 genes.
The model file names no subsystems; reactions are grouped by the subsystem or pathway that their identifiers have in BiGG, VMH, KEGG or MetaCyc, so a group may be only a fragment of its pathway.

- Sedoheptulose7-phosphate <-> D-Glycero-D-manno-heptose7-phosphate in the cytosol. D-glycero-beta-D-manno-heptose-7-phosphate aldose-ketose-isomerase (EC 5.3.1.28), encoded by SEP97804.1.
- UDP-N-acetylglucosamine + H+ + HMA -> UDP-3-O-(beta-hydroxymyristoyl)-N-acetylglucosamine + ACP in the cytosol. (R)-3-Hydroxytetradecanoly-[acyl-carrier-protein]:UDP-N-acetyl-glucosamine 3-O-(3-hydroxytetradecanoyl)transferase (EC 2.3.1.129), encoded by SEQ26561.1 or SEP72004.1.
- Sedoheptulose7-phosphate <-> (5R)-5-[(1R)-1-hydroxy-2-(phosphonatooxy)ethyl]-alpha-D-lyxopyranose in the cytosol. D-glycero-alpha-D-manno-heptose 7-phosphate aldose-ketose-isomerase (EC 5.3.1.28), encoded by SEP97804.1.
- ATP + (5R)-5-[(1R)-1-hydroxy-2-(phosphonatooxy)ethyl]-alpha-D-lyxopyranose -> (5R)-5-[(1R)-1-hydroxy-2-(phosphonatooxy)ethyl]-1-O-phosphonato-alpha-D-lyxopyranose + ADP + H+ in the cytosol. ATP:D-glycero-alpha-D-manno-heptose 7-phosphate 1-phosphotransferase (EC 2.7.1.168), encoded by SEP97614.1.

Genes: SEP97804.1, SEQ26561.1, SEP72004.1, SEP97614.1